Phosphonate and phosphate metabolism in an organism or community that the file does not name
Subsystem of GCF_020709235.1 (pascalaldo/bigg_models_data), a genome-scale metabolic model of an organism or community that the file does not name. It holds 3 reactions and 4 genes.
The model file names no subsystems; reactions are grouped by the subsystem or pathway that their identifiers have in BiGG, VMH, KEGG or MetaCyc, so a group may be only a fragment of its pathway.

reaction | equation | compartment | EC | gene rule | PMID
PHHL2 | Phosphonoacetaldehyde + H2O + H+ + NAD+ → NADH + Phosphonoacetate | cytosol | - | CLOINNGCF_020709235_05490 | -
PHHL | H2O + Phosphonoacetate ⇌ Acetate + 3 H+ + Phosphate | cytosol | - | - | -
PHNO | H2O + NAD+ + Phosphonate ⇌ 3 H+ + NADH + Phosphate | cytosol | - | CLOINNGCF_020709235_13575 or CLOINNGCF_020709235_13580 or CLOINNGCF_020709235_13590 | -